1393034.3 (emmamglass/ProbioticsAndWomensHealth): Streptomycin biosynthesis
Organism: Atopobium deltae
5 reactions and 5 genes.
The model file names no subsystems; reactions are grouped by the subsystem or pathway that their identifiers have in BiGG, VMH, KEGG or MetaCyc, so a group may be only a fragment of its pathway.
Identifiers like apv:Apar_0928 are KEGG genes, often of other species, which seem to stand in for this genome's matching genes.

- D-Glucose + ATP ⇌ ADP + H+ + D-glucose-6-phosphate in the cytosol. Hexokinase (EC 2.7.1.1, 2.7.1.2), encoded by apv:Apar_0928.
- TTP + Glucose-1-phosphate ⇌ PPi + dTDPglucose in the cytosol. Dttp:Alpha-D-Glucose-1-Phosphate Thymidylyltransferase (EC 2.7.7.24), encoded by ols:Olsu_0598.
- dTDPglucose → dTDP-4-oxo-6-deoxy-D-glucose + H2O in the cytosol. Dtdp-Glucose 4,6-Dehydratase (EC 4.2.1.46), encoded by ddt:AAY81_04495.
- dTDP-4-oxo-6-deoxy-D-glucose ⇌ dTDP-4-oxo-L-rhamnose in the cytosol. dTDP-4-dehydro-6-deoxy-D-glucose 3,5-epimerase (EC 5.1.3.13), encoded by ddt:AAY81_04505.
- NADPH + H+ + dTDP-4-oxo-L-rhamnose ⇌ dTDP-rhamnose + NADP in the cytosol. Dtdp-4-Dehydrorhamnose Reductase (EC 1.1.1.133), encoded by apv:Apar_1006.

Genes: ddt:AAY81_04495, apv:Apar_0928, ddt:AAY81_04505, apv:Apar_1006, ols:Olsu_0598